One subsystem of Lactobacillus salivarius CECT 5713 (Tjmoutinho/Lactobacillus), a genome-scale metabolic model of Ligilactobacillus salivarius CECT 5713: 10 reactions and 6 genes.
The model file names no subsystems; reactions are grouped by the subsystem or pathway that their identifiers have in BiGG, VMH, KEGG or MetaCyc, so a group may be only a fragment of its pathway.

1. 5,10-methylenetetrahydrofolate:NADP+ oxidoreductase, EC 1.5.1.5
   NADP + 5-10-Methylenetetrahydrofolate ⇌ NADPH + 5-10-Methenyltetrahydrofolate  (cytosol)
   Genes: 712961_._3_._peg_._247 and 712961_._3_._peg_._247

2. 5,10-Methenyltetrahydrofolate 5-hydrolase(decyclizing), EC 3.5.4.9
   H2O + 5-10-Methenyltetrahydrofolate ⇌ H+ + 10-Formyltetrahydrofolate  (cytosol)
   Genes: 712961_._3_._peg_._561 or (712961_._3_._peg_._247 and 712961_._3_._peg_._247)

3. Formate:tetrahydrofolate ligase (ADP-forming), EC 6.3.4.3
   ATP + Formate + Tetrahydrofolate ⇌ ADP + Phosphate + 10-Formyltetrahydrofolate  (cytosol)
   Genes: 712961_._3_._peg_._561

4. rxn03005, EC 2.1.2.2
   2 H+ + Tetrahydrofolate + N-Formyl-GAR ⇌ H2O + 5-10-Methenyltetrahydrofolate + GAR  (cytosol)
   Genes: 712961_._3_._peg_._390

5. S-Aminomethyldihydrolipoylprotein:(6S)-tetrahydrofolate aminomethyltransferase (ammonia-forming), EC 2.1.2.10
   H2O + 5-10-Methenyltetrahydrofolate ⇌ H+ + 5-Formyltetrahydrofolate  (cytosol)
   Genes: 712961_._3_._peg_._390

6. 5-Formyltetrahydrofolate:L-glutamate N-formiminotransferase, EC 2.1.2.5
   L-Glutamate + 5-Formyltetrahydrofolate ⇌ H+ + Tetrahydrofolate + N-Formyl-L-glutamate  (cytosol)
   Genes: 712961_._3_._peg_._332

7. 5,6,7,8-Tetrahydrofolate:NADP+ oxidoreductase, EC 1.5.1.3
   NADP + Tetrahydrofolate ⇌ NADPH + H+ + Dihydrofolate  (cytosol)
   Genes: 712961_._3_._peg_._429

8. Dihydrofolate:NADP+ oxidoreductase, EC 1.5.1.3
   NADP + Dihydrofolate ⇌ NADPH + H+ + Folate  (cytosol)
   Genes: 712961_._3_._peg_._429

9. 5-Formyltetrahydrofolate cyclo-ligase (ADP-forming), EC 6.3.3.2
   ATP + 5-Formyltetrahydrofolate → ADP + Phosphate + 5-10-Methenyltetrahydrofolate  (cytosol)
   Genes: 712961_._3_._peg_._264

10. 5-methyltetrahydrofolate:NAD+ oxidoreductase, EC 1.5.1.20
   NADH + H+ + 5-10-Methylenetetrahydrofolate → NAD + 5-Methyltetrahydrofolate  (cytosol)

Genes: 712961_._3_._peg_._247, 712961_._3_._peg_._332, 712961_._3_._peg_._561, 712961_._3_._peg_._264, 712961_._3_._peg_._390, 712961_._3_._peg_._429

Subsystem: One carbon pool by folate